# Cardiolipin Biosynthesis CL(18:4(6Z,9Z,12Z,15Z)/14:0/20:5(5Z,8Z,11Z,14Z,17Z)/20:5(5Z,8Z,11Z,14Z,17Z)) (SMP0219001)

Organism: Homo sapiens
Category: Metabolite Pathway / Metabolic

## Summary
Cardiolipin (CL) is an important component of the inner mitochondrial membrane where it constitutes about 20% of the total lipid composition. It is essential for the optimal function of numerous enzymes that are involved in mitochondrial energy metabolism (Wikipedia). Cardiolipin biosynthesis occurs mainly in the mitochondria, but there also exists an alternative synthesis route for CDP-diacylglycerol that takes place in the endoplasmic reticulum. This second route may supplement this pathway. All membrane-localized enzymes are coloured dark green in the image. First, dihydroxyacetone phosphate (or glycerone phosphate) from glycolysis is used by the cytosolic enzyme glycerol-3-phosphate dehydrogenase [NAD(+)] to synthesize sn-glycerol 3-phosphate. Second, the mitochondrial outer membrane enzyme glycerol-3-phosphate acyltransferase esterifies an acyl-group to the sn-1 position of sn-glycerol 3-phosphate to form 1-acyl-sn-glycerol 3-phosphate (lysophosphatidic acid or LPA). Third, the enzyme 1-acyl-sn-glycerol-3-phosphate acyltransferase converts LPA into phosphatidic acid (PA or 1,2-diacyl-sn-glycerol 3-phosphate) by esterifying an acyl-group to the sn-2 position of the glycerol backbone. PA is then transferred to the inner mitochondrial membrane to continue cardiolipin synthesis. Fourth, magnesium-dependent phosphatidate cytidylyltransferase catalyzes the conversion of PA into CDP-diacylglycerol. Fifth, CDP-diacylglycerol--glycerol-3-phosphate 3-phosphatidyltransferase synthesizes phosphatidylglycerophosphate (PGP). Sixth, phosphatidylglycerophosphatase and protein-tyrosine phosphatase dephosphorylates PGP to form phosphatidylglycerol (PG). Last, cardiolipin synthase catalyzes the synthesis of cardiolipin by transferring a phosphatidyl group from a second CDP-diacylglycerol to PG. It requires a divalent metal cation cofactor.

## Reactions among these elements
1. Dihydroxyacetone phosphate + NADH => Glycerol 3-phosphate + NAD; catalyst: Glycerol-3-phosphate dehydrogenase [NAD(+)], cytoplasmic (GPD1)
2. Stearidonoyl-CoA + Glycerol 3-phosphate => Coenzyme A + LysoPA(18:4(6Z,9Z,12Z,15Z)/0:0); catalyst: Glycerol-3-phosphate acyltransferase (GPAM)

## Proteins
Glycerol-3-phosphate dehydrogenase [NAD(+)], cytoplasmic (GPD1, P21695); 1-Acyl-sn-glycerol-3-phosphate acyltransferase epsilon (AGPAT5, Q9NUQ2); Phosphatidate cytidylyltransferase 2 (CDS2, O95674); CDP-diacylglycerol--glycerol-3-phosphate 3-phosphatidyltransferase, mitochondrial (PGS1, Q32NB8); Phosphatidylglycerophosphatase and protein-tyrosine phosphatase 1 (PTPMT1, Q8WUK0); Cardiolipin synthase (CRLS1, Q9UJA2); Glycerol-3-phosphate acyltransferase

## Genes in the diagram
GPAM

## Metabolites
CDP-DG(20:5(5Z,8Z,11Z,14Z,17Z)/20:5(5Z,8Z,11Z,14Z,17Z)); Coenzyme A; Cytidine monophosphate; Cytidine triphosphate; Dihydroxyacetone phosphate; Glycerol 3-phosphate; Hydrogen Ion; LysoPA(18:4(6Z,9Z,12Z,15Z)/0:0); NAD; NADH; PA(18:4(6Z,9Z,12Z,15Z)/14:0); PG(16:0/16:0); Phosphate; Pyrophosphate; Stearidonoyl-CoA; Tetradecanoyl-CoA ; Water

## References
PMID 16678169, PMID 21173190, PMID 22409430, PMID 16460752, PMID 24549054, PMID 7772607, PMID 14702039, PMID 17974005